EMBL GEMs Enterococcus dispar ATCC 51266: Exchange and demand reactions
Organism: Enterococcus dispar ATCC 51266
144 reactions.

Boundary reactions, extracellular space, both ways: (S)-Propane-1,2-diol; D-Glucose; H2O; 2-Dehydro-D-gluconate; H+; 2 Hydroxymethyl phenol; 2-Phosphoglycolate; L-Leucine; 3'-AMP; 3'-cmp; 3'-GMP; 3'-UMP; 4-Hydroxybenzoate; L-Alanine; Chloride; Dextrin; L-Arabinose; L Arabinitol; 4-Aminobutanoate; Acetaldehyde; Choline; N-Acetylmuramate; N-Acetylneuraminate; Phosphate; Riboflavin; Ammonium; Adenine; D-Alanyl-D-alanine; D-Alanine; L-Glutamine; Glycine; L-Serine; L-Threonine; L-Arginine; Cys-Gly; Maltose; D Arabinose; Fe3+; Arbutin; L-Phenylalanine; Potassium; L-Proline; Cellobiose; Methanol; Alpha Methyl D glucoside; Beta Methylglucoside; Butyrate (n-C4:0); Benzoate; Calcium; Choline sulfate; Citrate; Magnesium; Mn2+; Co2+; Zinc; Formate; CO2; Coenzyme A; L-Carnitine; Cu2+; Cu+; O2; L-Glutamate; Diacetyl; 2-Dehydro-3-deoxy-D-gluconate; Dimethyl sulfide; Dimethyl sulfoxide; Deoxyribose; D-Serine; Ethanolamine; Fe2+; Enterochelin; Fe-enterobactin; Folate; D-Fructose; Fructoselysine; D-Galactose; D-Glucosamine; Reduced glutathione; D Gluconate; Beta-1,3/1,4-glucan (Barley, n=6, Glc beta1->3,4 Glc); Beta-1,3/1,4-glucan (Barley, n=4, Glc beta1->3,4 Glc); Glycerol 3-phosphate; Glycine betaine; Glycerol; Oxidized glutathione; Hydrogen peroxide; Guanine; Hydrogen sulfide; 4-Hydroxyphenylacetate; Hydroquinone; Hypoxanthine; Isocitrate; L-Isoleucine; Lactose; Laminaribiose; Maltoheptaose; Two linked disacharide pentapeptide murein units (uncrosslinked, middle of chain); Two disacharide linked murein units, pentapeptide crosslinked tetrapeptide (A2pm->D-ala) (middle of chain); Two disacharide linked murein units, pentapeptide corsslinked tripeptide (A2pm->A2pm) (middle of chain); Three linked disacharide pentapeptide murein units (uncrosslinked, middle of chain); Three disacharide linked murein units (pentapeptide crosslinked tetrapeptide (A2pm->D-ala) tetrapeptide corsslinked tetrapeptide (A2pm->D-ala)) (middle of chain); Two disacharide linked murein units, tetrapeptide corsslinked tetrapeptide (A2pm->D-ala) (middle of chain); Three disacharide linked murein units (tetrapeptide crosslinked tetrapeptide (A2pm->D-ala) & tetrapeptide corsslinked tetrapeptide (A2pm->D-ala)) (middle of chain); Two linked disacharide pentapeptide and tetrapeptide murein units (uncrosslinked, middle of chain); Two linked disacharide tetrapeptide murein units (uncrosslinked, middle of chain); Two linked disacharide tetrapeptide and tripeptide murein units (uncrosslinked, middle of chain); Two linked disacharide pentapeptide and tripeptide murein units (uncrosslinked, middle of chain); Melibiose; L-Methionine; L Methionine S oxide; L methionine R oxide; Undecaprenyl-diphospho-N-acetylmuramoyl-(N-acetylglucosamine)-L-ala-D-glu-meso-2,6-diaminopimeloyl-D-ala-D-ala; Undecaprenyl diphosphate; NMN; Nicotinamide; Nitrite; Undecaprenyl diphosphate galactose-rhamnose-mannose-abequose-acetyl; Phthiocerol dimycocerosate A (Mtb); (R)-Pantothenate; Urate; L-Tryptophan; L-Tyrosine; L-Valine; Raffinose; Spermidine; D-Ribose; Salmochelin-S4-Fe-III; Salmochelin-S4; Salicin; D-Sorbitol; Sulfite; Sulfur; Sucrose; Thiamin; Thiosulfate; Trithionate; Undecaprenyl phosphate; Uracil; Xanthine.
Boundary reactions, cytosol, leaves the system: 2-Octaprenyl-6-hydroxyphenol; 5'-deoxyribose; Lipoate (protein bound); (2R,4S)-2-methyl-2,3,3,4-tetrahydroxytetrahydrofuran.